One subsystem of 28132.5 (emmamglass/PATHGENN), a genome-scale metabolic model of Prevotella melaninogenica: 5 reactions and 5 genes.
The model file names no subsystems; reactions are grouped by the subsystem or pathway that their identifiers have in BiGG, VMH, KEGG or MetaCyc, so a group may be only a fragment of its pathway.
Identifiers like apra:G3A50_03980 are KEGG genes, often of other species, which seem to stand in for this genome's matching genes.

reaction | equation | compartment | EC | gene rule | PMID
RXN-2962 | S-(Hydroxymethyl)glutathione + NAD <-> S-Formylglutathione + NADH + H+ | cytosol | 1.-.-.-, 1.1.1.284 | apra:G3A50_03980 | -
5,10-methylenetetrahydromethanopterin:glycine hydroxymethyltransferase | H4MPT + L-Serine <-> 5,10-Methylenetetrahydromethanopterin + H2O + Glycine | cytosol | 2.1.2.-, 2.1.2.1 | pmz:HMPREF0659_A5624 | -
Fructose-Bisphosphate Aldolase, Putative | Glycerone-phosphate + Glyceraldehyde3-phosphate <-> D-fructose-1,6-bisphosphate | cytosol | 4.1.2.13 | pfus:ADJ77_04515 | -
Phosphofructokinase | D-fructose-6-phosphate + ATP <-> ADP + D-fructose-1,6-bisphosphate + H+ | cytosol | 2.7.1.11 | pmz:HMPREF0659_A6485 | -
Fructose-1,6-Bisphosphatase, Putative / D-Fructose-1,6-Bisphosphate 1-Phosphohydrolase, Putative / Fbpase, Putative | H2O + D-fructose-1,6-bisphosphate <-> Phosphate + D-fructose-6-phosphate | cytosol | 3.1.3.11 | pmz:HMPREF0659_A6511 | -

Subsystem: Methane metabolism